One subsystem of Ochrobactrum_A_rhizosphaerae_MAG_03_testmultiplegenomes (TheMEMOLab/SalmonMicrobialGenomeAtlas_SMGA), a genome-scale metabolic model of an organism or community that the file does not name: 12 reactions and 12 genes.
The model file names no subsystems; reactions are grouped by the subsystem or pathway that their identifiers have in BiGG, VMH, KEGG or MetaCyc, so a group may be only a fragment of its pathway.

1. S malate NAD plus oxidoreductase, EC 1.1.1.299, 1.1.1.37
   Nicotinamide adenine dinucleotide + L-Malate <=> H+ + Nicotinamide adenine dinucleotide - reduced + Oxaloacetate  (cytosol)
   Genes: Ochrobactrum_A_rhizosphaerae_MAG_03__testmultiplegenomes.RAST.CDS.2002

2. Pyruvate carbon dioxide ligase ADP forming, EC 6.4.1.1
   ATP + Pyruvate + Bicarbonate <=> H+ + ADP + Phosphate + Oxaloacetate  (cytosol)
   Genes: Ochrobactrum_A_rhizosphaerae_MAG_03__testmultiplegenomes.RAST.CDS.1969

3. acetyl CoA oxaloacetate C acetyltransferase thioester hydrolysing, EC 2.3.3.1, 2.3.3.16, 2.3.3.3
   H2O + Acetyl-CoA + Oxaloacetate => H+ + Coenzyme A + Citrate  (cytosol)
   Genes: Ochrobactrum_A_rhizosphaerae_MAG_03__testmultiplegenomes.RAST.CDS.570 or Ochrobactrum_A_rhizosphaerae_MAG_03__testmultiplegenomes.RAST.CDS.250

4. citrate hydro lyase cis aconitate forming, EC 4.2.1.3, 4.2.1.4
   Citrate <=> H2O + Cis-Aconitate  (cytosol)
   Genes: Ochrobactrum_A_rhizosphaerae_MAG_03__testmultiplegenomes.RAST.CDS.543

5. isocitrate hydro lyase cis aconitate forming, EC 4.2.1.3
   Isocitrate <=> H2O + Cis-Aconitate  (cytosol)
   Genes: Ochrobactrum_A_rhizosphaerae_MAG_03__testmultiplegenomes.RAST.CDS.543

6. Succinate CoA ligase ADP forming, EC 6.2.1.5
   ATP + Coenzyme A + Succinate <=> ADP + Phosphate + Succinyl-CoA  (cytosol)
   Genes: Ochrobactrum_A_rhizosphaerae_MAG_03__testmultiplegenomes.RAST.CDS.2001 and Ochrobactrum_A_rhizosphaerae_MAG_03__testmultiplegenomes.RAST.CDS.2000

7. succinyl CoA enzyme N6 dihydrolipoyllysine S succinyltransferase, EC 2.3.1.61
   Succinyl-CoA + Dihydrolipoamide <=> Coenzyme A + S-Succinyldihydrolipoamide  (cytosol)
   Genes: Ochrobactrum_A_rhizosphaerae_MAG_03__testmultiplegenomes.RAST.CDS.1998

8. R03316, EC 1.2.4.2
   3-Carboxy-1-hydroxypropyl-ThPP + Lipoamide <=> Thiamine diphosphate + S-Succinyldihydrolipoamide  (cytosol)
   Genes: Ochrobactrum_A_rhizosphaerae_MAG_03__testmultiplegenomes.RAST.CDS.1999

9. R00621, EC 1.2.4.2
   H+ + Thiamine diphosphate + 2-Oxoglutarate => CO2 + 3-Carboxy-1-hydroxypropyl-ThPP  (cytosol)
   Genes: Ochrobactrum_A_rhizosphaerae_MAG_03__testmultiplegenomes.RAST.CDS.1999

10. S malate hydro lyase fumarate forming, EC 4.2.1.2
   L-Malate <=> H2O + Fumarate  (cytosol)
   Genes: Ochrobactrum_A_rhizosphaerae_MAG_03__testmultiplegenomes.RAST.CDS.2393 or Ochrobactrum_A_rhizosphaerae_MAG_03__testmultiplegenomes.RAST.CDS.930

11. Isocitrate NADP plus oxidoreductase, EC 1.1.1.42
   Nicotinamide adenine dinucleotide phosphate + Isocitrate <=> H+ + Nicotinamide adenine dinucleotide phosphate - reduced + Oxalatosuccinate(3-)  (cytosol)
   Genes: Ochrobactrum_A_rhizosphaerae_MAG_03__testmultiplegenomes.RAST.CDS.623

12. oxalosuccinate carboxy lyase 2 oxoglutarate forming, EC 1.1.1.42, 4.1.1.-
   H+ + Oxalatosuccinate(3-) => CO2 + 2-Oxoglutarate  (cytosol)
   Genes: Ochrobactrum_A_rhizosphaerae_MAG_03__testmultiplegenomes.RAST.CDS.623

Subsystem: Citrate cycle (TCA cycle)